Transport in an organism or community that the file does not name
Subsystem of bin13.mdl (vicru93/Community-scale-metabolic-modelling-in-AD), a genome-scale metabolic model of an organism or community that the file does not name. It holds 48 reactions and 63 genes.
The model file names no subsystems; reactions are grouped by the subsystem or pathway that their identifiers have in BiGG, VMH, KEGG or MetaCyc, so a group may be only a fragment of its pathway.

1. Lead (Pb+2) ABC transporter (rxn10344_c0)
   H2O [cytosol] + ATP [cytosol] + Pb [cytosol] -> ADP [cytosol] + Phosphate [cytosol] + H+ [cytosol] + Pb [extracellular space]
   Genes: bin13.fa_assembly.RAST.CDS.1719

2. oligopeptide-transporting ATPase (rxn05542_c0), EC 3.6.3.23
   H2O [cytosol] + ATP [cytosol] + L-alanylglycine [extracellular space] -> ADP [cytosol] + Phosphate [cytosol] + H+ [cytosol] + L-alanylglycine [cytosol]
   Genes: bin13.fa_assembly.RAST.CDS.929_mRNA and bin13.fa_assembly.RAST.CDS.1276 and bin13.fa_assembly.RAST.CDS.129_mRNA and bin13.fa_assembly.RAST.CDS.929 and bin13.fa_assembly.RAST.CDS.1276_mRNA and bin13.fa_assembly.RAST.CDS.129

3. Dipeptide transport via ABC system (ala-thr) (rxn05545_c0), EC 3.A.1.5.-
   H2O [cytosol] + ATP [cytosol] + ala-L-Thr-L [extracellular space] -> ADP [cytosol] + Phosphate [cytosol] + H+ [cytosol] + ala-L-Thr-L [cytosol]
   Genes: bin13.fa_assembly.RAST.CDS.929_mRNA and bin13.fa_assembly.RAST.CDS.1276 and bin13.fa_assembly.RAST.CDS.129_mRNA and bin13.fa_assembly.RAST.CDS.929 and bin13.fa_assembly.RAST.CDS.1276_mRNA and bin13.fa_assembly.RAST.CDS.129

4. Dipeptide transport via ABC system (ala-glu) (rxn05541_c0), EC 3.A.1.5.-
   H2O [cytosol] + ATP [cytosol] + ala-L-glu-L [extracellular space] -> ADP [cytosol] + Phosphate [cytosol] + H+ [cytosol] + ala-L-glu-L [cytosol]
   Genes: bin13.fa_assembly.RAST.CDS.929_mRNA and bin13.fa_assembly.RAST.CDS.1276 and bin13.fa_assembly.RAST.CDS.129_mRNA and bin13.fa_assembly.RAST.CDS.929 and bin13.fa_assembly.RAST.CDS.1276_mRNA and bin13.fa_assembly.RAST.CDS.129

5. Cadmium-translocating P-type ATPase (rxn05516_c0), EC 3.6.3.46, 3.6.3.3
   H2O [cytosol] + ATP [cytosol] + Cd2+ [cytosol] -> ADP [cytosol] + Phosphate [cytosol] + H+ [cytosol] + Cd2+ [extracellular space]
   Genes: bin13.fa_assembly.RAST.CDS.1719

6. nonpolar-amino-acid-transporting ATPase (rxn05161_c0), EC 3.6.3.22
   H2O [cytosol] + ATP [cytosol] + L-Leucine [extracellular space] -> ADP [cytosol] + Phosphate [cytosol] + H+ [cytosol] + L-Leucine [cytosol]
   Genes: bin13.fa_assembly.RAST.CDS.1275 and bin13.fa_assembly.RAST.CDS.1572_mRNA and bin13.fa_assembly.RAST.CDS.1937 and bin13.fa_assembly.RAST.CDS.1937_mRNA and bin13.fa_assembly.RAST.CDS.1935 and bin13.fa_assembly.RAST.CDS.1274 and bin13.fa_assembly.RAST.CDS.1287_mRNA and bin13.fa_assembly.RAST.CDS.1936 and bin13.fa_assembly.RAST.CDS.1288_mRNA and bin13.fa_assembly.RAST.CDS.1934 and bin13.fa_assembly.RAST.CDS.691 and bin13.fa_assembly.RAST.CDS.1935_mRNA and bin13.fa_assembly.RAST.CDS.691_mRNA and bin13.fa_assembly.RAST.CDS.1572 and bin13.fa_assembly.RAST.CDS.1275_mRNA and bin13.fa_assembly.RAST.CDS.1274_mRNA and bin13.fa_assembly.RAST.CDS.1288 and bin13.fa_assembly.RAST.CDS.1287 and bin13.fa_assembly.RAST.CDS.1936_mRNA and bin13.fa_assembly.RAST.CDS.1934_mRNA

7. oligopeptide-transporting ATPase (rxn05539_c0), EC 3.6.3.23
   H2O [cytosol] + ATP [cytosol] + Cys-Gly [extracellular space] -> ADP [cytosol] + Phosphate [cytosol] + H+ [cytosol] + Cys-Gly [cytosol]
   Genes: bin13.fa_assembly.RAST.CDS.1538 and bin13.fa_assembly.RAST.CDS.929 and bin13.fa_assembly.RAST.CDS.929_mRNA and bin13.fa_assembly.RAST.CDS.443 and bin13.fa_assembly.RAST.CDS.443_mRNA and bin13.fa_assembly.RAST.CDS.1276 and bin13.fa_assembly.RAST.CDS.138 and bin13.fa_assembly.RAST.CDS.129_mRNA and bin13.fa_assembly.RAST.CDS.1539 and bin13.fa_assembly.RAST.CDS.145 and bin13.fa_assembly.RAST.CDS.1276_mRNA and bin13.fa_assembly.RAST.CDS.129 and bin13.fa_assembly.RAST.CDS.138_mRNA

8. oligopeptide-transporting ATPase (rxn05535_c0), EC 3.6.3.23
   H2O [cytosol] + ATP [cytosol] + Gly-Met [extracellular space] -> ADP [cytosol] + Phosphate [cytosol] + H+ [cytosol] + Gly-Met [cytosol]
   Genes: bin13.fa_assembly.RAST.CDS.929_mRNA and bin13.fa_assembly.RAST.CDS.1276 and bin13.fa_assembly.RAST.CDS.129_mRNA and bin13.fa_assembly.RAST.CDS.929 and bin13.fa_assembly.RAST.CDS.1276_mRNA and bin13.fa_assembly.RAST.CDS.129

9. zinc transport via ABC system (rxn05150_c0), EC 3.A.1.15.-, 7.2.2.s
   H2O [cytosol] + ATP [cytosol] + Zn2+ [extracellular space] -> ADP [cytosol] + Phosphate [cytosol] + Zn2+ [cytosol] + H+ [cytosol]
   Genes: bin13.fa_assembly.RAST.CDS.1519_mRNA and bin13.fa_assembly.RAST.CDS.1519 and bin13.fa_assembly.RAST.CDS.1521_mRNA and bin13.fa_assembly.RAST.CDS.1520 and bin13.fa_assembly.RAST.CDS.1520_mRNA and bin13.fa_assembly.RAST.CDS.1521

10. oligopeptide-transporting ATPase (rxn05533_c0), EC 3.6.3.23
   H2O [cytosol] + ATP [cytosol] + ala-L-asp-L [extracellular space] -> ADP [cytosol] + Phosphate [cytosol] + H+ [cytosol] + ala-L-asp-L [cytosol]
   Genes: bin13.fa_assembly.RAST.CDS.929_mRNA and bin13.fa_assembly.RAST.CDS.1276 and bin13.fa_assembly.RAST.CDS.129_mRNA and bin13.fa_assembly.RAST.CDS.929 and bin13.fa_assembly.RAST.CDS.1276_mRNA and bin13.fa_assembly.RAST.CDS.129

11. Gly-Phe ABC transporters (rxn12850_c0), EC 3.A.1.5.-
   H2O [cytosol] + ATP [cytosol] + Gly-Phe [extracellular space] -> ADP [cytosol] + Phosphate [cytosol] + H+ [cytosol] + Gly-Phe [cytosol]
   Genes: bin13.fa_assembly.RAST.CDS.929_mRNA and bin13.fa_assembly.RAST.CDS.1276 and bin13.fa_assembly.RAST.CDS.129_mRNA and bin13.fa_assembly.RAST.CDS.929 and bin13.fa_assembly.RAST.CDS.1276_mRNA and bin13.fa_assembly.RAST.CDS.129

12. Gly-Cys ABC transporters (rxn12848_c0), EC 3.A.1.5.-
   H2O [cytosol] + ATP [cytosol] + Gly-Cys [extracellular space] -> ADP [cytosol] + Phosphate [cytosol] + H+ [cytosol] + Gly-Cys [cytosol]
   Genes: bin13.fa_assembly.RAST.CDS.245 and bin13.fa_assembly.RAST.CDS.929 and bin13.fa_assembly.RAST.CDS.929_mRNA and bin13.fa_assembly.RAST.CDS.246 and bin13.fa_assembly.RAST.CDS.137 and bin13.fa_assembly.RAST.CDS.1276 and bin13.fa_assembly.RAST.CDS.260 and bin13.fa_assembly.RAST.CDS.1348 and bin13.fa_assembly.RAST.CDS.136 and bin13.fa_assembly.RAST.CDS.129_mRNA and bin13.fa_assembly.RAST.CDS.1016 and bin13.fa_assembly.RAST.CDS.1813 and bin13.fa_assembly.RAST.CDS.1017 and bin13.fa_assembly.RAST.CDS.1276_mRNA and bin13.fa_assembly.RAST.CDS.129 and bin13.fa_assembly.RAST.CDS.144

13. oligopeptide-transporting ATPase (rxn05547_c0), EC 3.6.3.23
   H2O [cytosol] + ATP [cytosol] + Gly-Gln [extracellular space] -> ADP [cytosol] + Phosphate [cytosol] + H+ [cytosol] + Gly-Gln [cytosol]
   Genes: bin13.fa_assembly.RAST.CDS.929_mRNA and bin13.fa_assembly.RAST.CDS.1276 and bin13.fa_assembly.RAST.CDS.129_mRNA and bin13.fa_assembly.RAST.CDS.929 and bin13.fa_assembly.RAST.CDS.1276_mRNA and bin13.fa_assembly.RAST.CDS.129

14. riboflavin transport in via proton symport (rxn05645_c0)
   H+ [extracellular space] + Riboflavin [extracellular space] <-> H+ [cytosol] + Riboflavin [cytosol]
   Genes: bin13.fa_assembly.RAST.CDS.1139 and bin13.fa_assembly.RAST.CDS.1139_mRNA

15. Gly-Try ABC transporters (rxn12851_c0), EC 3.A.1.5.-
   H2O [cytosol] + ATP [cytosol] + Gly-Tyr [extracellular space] -> ADP [cytosol] + Phosphate [cytosol] + H+ [cytosol] + Gly-Tyr [cytosol]
   Genes: bin13.fa_assembly.RAST.CDS.929_mRNA and bin13.fa_assembly.RAST.CDS.1276 and bin13.fa_assembly.RAST.CDS.129_mRNA and bin13.fa_assembly.RAST.CDS.929 and bin13.fa_assembly.RAST.CDS.1276_mRNA and bin13.fa_assembly.RAST.CDS.129

16. oligopeptide-transporting ATPase (rxn05544_c0), EC 3.6.3.23
   H2O [cytosol] + ATP [cytosol] + Ala-Leu [extracellular space] -> ADP [cytosol] + Phosphate [cytosol] + H+ [cytosol] + Ala-Leu [cytosol]
   Genes: bin13.fa_assembly.RAST.CDS.929_mRNA and bin13.fa_assembly.RAST.CDS.1276 and bin13.fa_assembly.RAST.CDS.129_mRNA and bin13.fa_assembly.RAST.CDS.929 and bin13.fa_assembly.RAST.CDS.1276_mRNA and bin13.fa_assembly.RAST.CDS.129

17. oligopeptide-transporting ATPase (rxn05537_c0), EC 3.6.3.23
   H2O [cytosol] + ATP [cytosol] + gly-asp-L [extracellular space] -> ADP [cytosol] + Phosphate [cytosol] + H+ [cytosol] + gly-asp-L [cytosol]
   Genes: bin13.fa_assembly.RAST.CDS.929_mRNA and bin13.fa_assembly.RAST.CDS.1276 and bin13.fa_assembly.RAST.CDS.129_mRNA and bin13.fa_assembly.RAST.CDS.929 and bin13.fa_assembly.RAST.CDS.1276_mRNA and bin13.fa_assembly.RAST.CDS.129

18. Dipeptide transport via ABC system (gly-pro-L) (rxn05538_c0), EC 3.A.1.5.-
   H2O [cytosol] + ATP [cytosol] + gly-pro-L [extracellular space] -> ADP [cytosol] + Phosphate [cytosol] + H+ [cytosol] + gly-pro-L [cytosol]
   Genes: bin13.fa_assembly.RAST.CDS.929_mRNA and bin13.fa_assembly.RAST.CDS.1276 and bin13.fa_assembly.RAST.CDS.129_mRNA and bin13.fa_assembly.RAST.CDS.929 and bin13.fa_assembly.RAST.CDS.1276_mRNA and bin13.fa_assembly.RAST.CDS.129

19. Gly-Leu ABC transporters (rxn12849_c0), EC 3.A.1.5.-
   H2O [cytosol] + ATP [cytosol] + Gly-Leu [extracellular space] -> ADP [cytosol] + Phosphate [cytosol] + H+ [cytosol] + Gly-Leu [cytosol]
   Genes: bin13.fa_assembly.RAST.CDS.929_mRNA and bin13.fa_assembly.RAST.CDS.1276 and bin13.fa_assembly.RAST.CDS.129_mRNA and bin13.fa_assembly.RAST.CDS.929 and bin13.fa_assembly.RAST.CDS.1276_mRNA and bin13.fa_assembly.RAST.CDS.129

20. Biotin ABC transporter (rxn05223_c0)
   H2O [cytosol] + ATP [cytosol] + BIOT [extracellular space] -> ADP [cytosol] + Phosphate [cytosol] + H+ [cytosol] + BIOT [cytosol]
   Genes: bin13.fa_assembly.RAST.CDS.780 and bin13.fa_assembly.RAST.CDS.780_mRNA

21. Vitamin ABC transport (rxn05187_c0)
   H2O [cytosol] + ATP [cytosol] + Vitamin B12 [extracellular space] -> ADP [cytosol] + Phosphate [cytosol] + H+ [cytosol] + Vitamin B12 [cytosol]
   Genes: bin13.fa_assembly.RAST.CDS.1204

22. Dipeptide transport via ABC system (gly-glu) (rxn05534_c0)
   H2O [cytosol] + ATP [cytosol] + gly-glu-L [extracellular space] -> ADP [cytosol] + Phosphate [cytosol] + H+ [cytosol] + gly-glu-L [cytosol]
   Genes: bin13.fa_assembly.RAST.CDS.929_mRNA and bin13.fa_assembly.RAST.CDS.1276 and bin13.fa_assembly.RAST.CDS.129_mRNA and bin13.fa_assembly.RAST.CDS.929 and bin13.fa_assembly.RAST.CDS.1276_mRNA and bin13.fa_assembly.RAST.CDS.129

23. oligopeptide-transporting ATPase (rxn05540_c0), EC 3.6.3.23
   H2O [cytosol] + ATP [cytosol] + Ala-Gln [extracellular space] -> ADP [cytosol] + Phosphate [cytosol] + H+ [cytosol] + Ala-Gln [cytosol]
   Genes: bin13.fa_assembly.RAST.CDS.929_mRNA and bin13.fa_assembly.RAST.CDS.1276 and bin13.fa_assembly.RAST.CDS.129_mRNA and bin13.fa_assembly.RAST.CDS.929 and bin13.fa_assembly.RAST.CDS.1276_mRNA and bin13.fa_assembly.RAST.CDS.129

24. Uracil permease (rxn05197_c0), EC 2.A.40.-.-
   H+ [extracellular space] + Uracil [extracellular space] <-> H+ [cytosol] + Uracil [cytosol]
   Genes: (bin13.fa_assembly.RAST.CDS.1660 and bin13.fa_assembly.RAST.CDS.574_mRNA and bin13.fa_assembly.RAST.CDS.574) or bin13.fa_assembly.RAST.CDS.1660

25. Dipeptide transport via ABC system (met-ala) (rxn05536_c0), EC 3.A.1.5.-
   H2O [cytosol] + ATP [cytosol] + met-L-ala-L [extracellular space] -> ADP [cytosol] + Phosphate [cytosol] + H+ [cytosol] + met-L-ala-L [cytosol]
   Genes: bin13.fa_assembly.RAST.CDS.929_mRNA and bin13.fa_assembly.RAST.CDS.1276 and bin13.fa_assembly.RAST.CDS.129_mRNA and bin13.fa_assembly.RAST.CDS.929 and bin13.fa_assembly.RAST.CDS.1276_mRNA and bin13.fa_assembly.RAST.CDS.129

26. nonpolar-amino-acid-transporting ATPase (rxn05168_c0), EC 3.6.3.22
   H2O [cytosol] + ATP [cytosol] + L-Valine [extracellular space] -> ADP [cytosol] + Phosphate [cytosol] + H+ [cytosol] + L-Valine [cytosol]
   Genes: bin13.fa_assembly.RAST.CDS.1275 and bin13.fa_assembly.RAST.CDS.1572_mRNA and bin13.fa_assembly.RAST.CDS.1937 and bin13.fa_assembly.RAST.CDS.1937_mRNA and bin13.fa_assembly.RAST.CDS.1935 and bin13.fa_assembly.RAST.CDS.1274 and bin13.fa_assembly.RAST.CDS.1287_mRNA and bin13.fa_assembly.RAST.CDS.1936 and bin13.fa_assembly.RAST.CDS.1288_mRNA and bin13.fa_assembly.RAST.CDS.1934 and bin13.fa_assembly.RAST.CDS.691 and bin13.fa_assembly.RAST.CDS.1935_mRNA and bin13.fa_assembly.RAST.CDS.691_mRNA and bin13.fa_assembly.RAST.CDS.1572 and bin13.fa_assembly.RAST.CDS.1275_mRNA and bin13.fa_assembly.RAST.CDS.1274_mRNA and bin13.fa_assembly.RAST.CDS.1288 and bin13.fa_assembly.RAST.CDS.1287 and bin13.fa_assembly.RAST.CDS.1936_mRNA and bin13.fa_assembly.RAST.CDS.1934_mRNA

27. Dipeptide transport via ABC system (gly-asn) (rxn05546_c0), EC 3.A.1.5.-
   H2O [cytosol] + ATP [cytosol] + gly-asn-L [extracellular space] -> ADP [cytosol] + Phosphate [cytosol] + H+ [cytosol] + gly-asn-L [cytosol]
   Genes: bin13.fa_assembly.RAST.CDS.929_mRNA and bin13.fa_assembly.RAST.CDS.1276 and bin13.fa_assembly.RAST.CDS.129_mRNA and bin13.fa_assembly.RAST.CDS.929 and bin13.fa_assembly.RAST.CDS.1276_mRNA and bin13.fa_assembly.RAST.CDS.129

28. oligopeptide-transporting ATPase (rxn05543_c0), EC 3.6.3.23
   H2O [cytosol] + ATP [cytosol] + Ala-His [extracellular space] -> ADP [cytosol] + Phosphate [cytosol] + H+ [cytosol] + Ala-His [cytosol]
   Genes: bin13.fa_assembly.RAST.CDS.929_mRNA and bin13.fa_assembly.RAST.CDS.1276 and bin13.fa_assembly.RAST.CDS.129_mRNA and bin13.fa_assembly.RAST.CDS.929 and bin13.fa_assembly.RAST.CDS.1276_mRNA and bin13.fa_assembly.RAST.CDS.129

29. Tetrathionate transport in via proton symport (rxn05730_c0)
   H+ [extracellular space] + Tetrathionate [extracellular space] <-> H+ [cytosol] + Tetrathionate [cytosol]

30. Nitrogen exchange, diffusion (rxn10577_c0)
   N2 [extracellular space] -> N2 [cytosol]

31. formate transport in via proton symport (rxn05559_c0)
   Formate [extracellular space] + H+ [extracellular space] <-> Formate [cytosol] + H+ [cytosol]

32. ATP phosphohydrolase (ferric-ion-transporting) (rxn05195_c0), EC 3.6.3.30
   H2O [cytosol] + ATP [cytosol] + fe3 [extracellular space] -> ADP [cytosol] + Phosphate [cytosol] + H+ [cytosol] + fe3 [cytosol]

33. hydrogen transport via diffusion (extracellular to periplasm) (rxn08691_c0)
   H2 [cytosol] <-> H2 [extracellular space]

34. D-lactate transport via proton symport (periplasm) (rxn08350_c0)
   H+ [extracellular space] + D-Lactate [extracellular space] <-> H+ [cytosol] + D-Lactate [cytosol]

35. h2s transport (periplasm) (rxn08689_c0)
   H2S [cytosol] <-> H2S [extracellular space]

36. AMP transport in/out via proton symport (rxn05497_c0)
   AMP [extracellular space] + H+ [extracellular space] -> AMP [cytosol] + H+ [cytosol]

37. Glutathione transport via proton symport (rxn12539_c0)
   GSH [extracellular space] + H+ [extracellular space] -> GSH [cytosol] + H+ [cytosol]

38. citrate transport in via Co complex (rxn05522_c0)
   H+ [extracellular space] + Citrate [extracellular space] + Co2+ [extracellular space] -> H+ [cytosol] + Citrate [cytosol] + Co2+ [cytosol]

39. manganese transport in via proton symport (rxn05618_c0), EC 2.A.55.-.-
   Mn2+ [extracellular space] + H+ [extracellular space] -> Mn2+ [cytosol] + H+ [cytosol]

40. nitrate-transporting ATPase (rxn05171_c0), EC 3.6.3.26
   H2O [cytosol] + ATP [cytosol] + Nitrate [extracellular space] -> ADP [cytosol] + Phosphate [cytosol] + H+ [cytosol] + Nitrate [cytosol]

41. Nitrate reductase cytochrome-c type (2 protons translocated) (rxn14427_c0)
   3 H+ [extracellular space] + Nitrate [cytosol] + Cytochrome c2+ [cytosol] -> H2O [cytosol] + Nitrite [cytosol] + Cytochrome c3+ [cytosol]
   Genes: bin13.fa_assembly.RAST.CDS.1599 and bin13.fa_assembly.RAST.CDS.1599_mRNA

42. Thiosulfate oxidase, electron transfer to cytochrome c (rxn48583_c0)
   5 H2O [cytosol] + H2S2O3 [cytosol] + 4 Cytochrome c3+ [cytosol] <-> 2 Sulfate [cytosol] + H+ [cytosol] + 10 H+ [extracellular space] + 4 Cytochrome c2+ [cytosol]
   Genes: bin13.fa_assembly.RAST.CDS.123

43. Citrate-Mg2+:H+ symporter (rxn05214_c0)
   H+ [extracellular space] + Citrate [extracellular space] + Mg [extracellular space] -> H+ [cytosol] + Citrate [cytosol] + Mg [cytosol]

44. folate transport via proton simport (rxn05255_c0)
   H+ [extracellular space] + Folate [extracellular space] -> H+ [cytosol] + Folate [cytosol]

45. calcium efflux  via ABC system (rxn05513_c0), EC 3.6.3.8, 3.6.3.-
   H2O [cytosol] + ATP [cytosol] + Ca2+ [cytosol] -> ADP [cytosol] + Phosphate [cytosol] + Ca2+ [extracellular space] + H+ [cytosol]
   Genes: bin13.fa_assembly.RAST.CDS.736_mRNA and bin13.fa_assembly.RAST.CDS.736

46. citrate-Ca2+:H+ symporter (rxn05213_c0)
   Ca2+ [extracellular space] + H+ [extracellular space] + Citrate [extracellular space] -> Ca2+ [cytosol] + H+ [cytosol] + Citrate [cytosol]

47. Copper transport via ABC system (rxn10481_c0)
   H2O [cytosol] + ATP [cytosol] + Cu2+ [extracellular space] -> ADP [cytosol] + Phosphate [cytosol] + Cu2+ [cytosol] + H+ [cytosol]
   Genes: bin13.fa_assembly.RAST.CDS.1719

48. Copper-transporting ATPase (rxn05528_c0), EC 3.6.3.-, 3.6.3.4
   H2O [cytosol] + ATP [cytosol] + Cu2+ [cytosol] -> ADP [cytosol] + Phosphate [cytosol] + Cu2+ [extracellular space] + H+ [cytosol]
   Genes: bin13.fa_assembly.RAST.CDS.1719

Genes: bin13.fa_assembly.RAST.CDS.1719, bin13.fa_assembly.RAST.CDS.929_mRNA, bin13.fa_assembly.RAST.CDS.1276, bin13.fa_assembly.RAST.CDS.129_mRNA, bin13.fa_assembly.RAST.CDS.929, bin13.fa_assembly.RAST.CDS.1276_mRNA, bin13.fa_assembly.RAST.CDS.129, bin13.fa_assembly.RAST.CDS.736_mRNA, bin13.fa_assembly.RAST.CDS.736, bin13.fa_assembly.RAST.CDS.1275, bin13.fa_assembly.RAST.CDS.1572_mRNA, bin13.fa_assembly.RAST.CDS.1937, bin13.fa_assembly.RAST.CDS.1937_mRNA, bin13.fa_assembly.RAST.CDS.1935, bin13.fa_assembly.RAST.CDS.1274, bin13.fa_assembly.RAST.CDS.1287_mRNA, bin13.fa_assembly.RAST.CDS.1936, bin13.fa_assembly.RAST.CDS.1288_mRNA, bin13.fa_assembly.RAST.CDS.1934, bin13.fa_assembly.RAST.CDS.691, bin13.fa_assembly.RAST.CDS.1935_mRNA, bin13.fa_assembly.RAST.CDS.691_mRNA, bin13.fa_assembly.RAST.CDS.1572, bin13.fa_assembly.RAST.CDS.1275_mRNA, bin13.fa_assembly.RAST.CDS.1274_mRNA, bin13.fa_assembly.RAST.CDS.1288, bin13.fa_assembly.RAST.CDS.1287, bin13.fa_assembly.RAST.CDS.1936_mRNA, bin13.fa_assembly.RAST.CDS.1934_mRNA, bin13.fa_assembly.RAST.CDS.1538, bin13.fa_assembly.RAST.CDS.443, bin13.fa_assembly.RAST.CDS.443_mRNA, bin13.fa_assembly.RAST.CDS.138, bin13.fa_assembly.RAST.CDS.1539, bin13.fa_assembly.RAST.CDS.145, bin13.fa_assembly.RAST.CDS.138_mRNA, bin13.fa_assembly.RAST.CDS.1519_mRNA, bin13.fa_assembly.RAST.CDS.1519, bin13.fa_assembly.RAST.CDS.1521_mRNA, bin13.fa_assembly.RAST.CDS.1520, bin13.fa_assembly.RAST.CDS.1520_mRNA, bin13.fa_assembly.RAST.CDS.1521, bin13.fa_assembly.RAST.CDS.245, bin13.fa_assembly.RAST.CDS.246, bin13.fa_assembly.RAST.CDS.137, bin13.fa_assembly.RAST.CDS.260, bin13.fa_assembly.RAST.CDS.1348, bin13.fa_assembly.RAST.CDS.136, bin13.fa_assembly.RAST.CDS.1016, bin13.fa_assembly.RAST.CDS.1813, bin13.fa_assembly.RAST.CDS.1017, bin13.fa_assembly.RAST.CDS.144, bin13.fa_assembly.RAST.CDS.1139, bin13.fa_assembly.RAST.CDS.1139_mRNA, bin13.fa_assembly.RAST.CDS.780, bin13.fa_assembly.RAST.CDS.780_mRNA, bin13.fa_assembly.RAST.CDS.1204, bin13.fa_assembly.RAST.CDS.1660, bin13.fa_assembly.RAST.CDS.574_mRNA, bin13.fa_assembly.RAST.CDS.574, bin13.fa_assembly.RAST.CDS.123, bin13.fa_assembly.RAST.CDS.1599, bin13.fa_assembly.RAST.CDS.1599_mRNA